One subsystem of Lactobacillus reuteri strain 117w (Tjmoutinho/Lactobacillus), a genome-scale metabolic model of Limosilactobacillus reuteri: 9 reactions and 15 genes.
The model file names no subsystems; reactions are grouped by the subsystem or pathway that their identifiers have in BiGG, VMH, KEGG or MetaCyc, so a group may be only a fragment of its pathway.

- Pyruvate + D-methylmalonyl-CoA <-> Oxaloacetate + Propionyl-CoA in the cytosol. (S)-2-Methyl-3-oxopropanoyl-CoA:pyruvate carboxyltransferase (EC 2.1.3.1), encoded by 1598_._323_._peg_._235.
- Pyruvate + Malonyl-CoA <-> Acetyl-CoA + Oxaloacetate in the cytosol. Malonyl-CoA:pyruvate carboxytransferase (EC 2.1.3.1), encoded by 1598_._323_._peg_._235.
- Phosphate + Propionyl-CoA <-> CoA + Propionyl phosphate in the cytosol. propanoyl-CoA:phosphate propanoyltransferase (EC 2.3.1.-, 2.3.1.222, 2.3.1.8), encoded by 1598_._323_._peg_._273.
- ATP + Propionate <-> ADP + Propionyl phosphate in the cytosol. ATP:propanoate phosphotransferase (EC 2.7.2.1, 2.7.2.15), encoded by 1598_._323_._peg_._113 or 1598_._323_._peg_._368.
- 1,2-Propanediol -> H2O + Propanal in the cytosol. Propane-1,2-diol hydro-lyase (EC 4.2.1.28), encoded by 1598_._323_._peg_._127 or 1598_._323_._peg_._125 or 1598_._323_._peg_._126.
- NADH + H+ + Propanal <-> NAD + Optal in the cytosol. Propane-1,3-diol:NAD+ 1-oxidoreductase (EC 1.1.1.1, 1.1.1.202), encoded by 1598_._323_._peg_._2048.
- NADP + CoA + 3-Oxopropanoate <-> NADPH + H+ + Malonyl-CoA in the cytosol. 3-oxopropanoate:NADP+ oxidoreductase (CoA-malonylating) (EC 1.2.1.-, 1.2.1.18, 1.2.1.75), encoded by 1598_._323_._peg_._1602.
- NAD + 2-Hydroxybutyrate <-> NADH + H+ + 2-Oxobutyrate in the cytosol. 2-Hydroxybutyrate:NAD+ oxidoreductase (EC 1.1.1.27), encoded by 1598_._323_._peg_._1024 or 1598_._323_._peg_._1733 or 1598_._323_._peg_._2135 or 1598_._323_._peg_._402 or 1598_._323_._peg_._489 or 1598_._323_._peg_._983.
- CoA + 2-Oxobutyrate -> Formate + Propionyl-CoA in the cytosol. propanoyl-CoA:formate C-propanoyltransferase (EC 2.3.1.-, 2.3.1.54), no gene assigned.

Genes: 1598_._323_._peg_._235, 1598_._323_._peg_._127, 1598_._323_._peg_._125, 1598_._323_._peg_._126, 1598_._323_._peg_._1602, 1598_._323_._peg_._273, 1598_._323_._peg_._113, 1598_._323_._peg_._368, 1598_._323_._peg_._2048, 1598_._323_._peg_._1024, 1598_._323_._peg_._1733, 1598_._323_._peg_._2135, 1598_._323_._peg_._402, 1598_._323_._peg_._489, 1598_._323_._peg_._983

Subsystem: Propanoate metabolism